One subsystem of bin42.mdl (vicru93/Community-scale-metabolic-modelling-in-AD), a genome-scale metabolic model of an organism or community that the file does not name: 3 reactions and 6 genes.
The model file names no subsystems; reactions are grouped by the subsystem or pathway that their identifiers have in BiGG, VMH, KEGG or MetaCyc, so a group may be only a fragment of its pathway.

- ATP + H2CO3 + Holo-[carboxylase] → ADP + Phosphate + H+ + Carboxybiotin-carboxyl-carrier protein in the cytosol. biotin-carboxyl-carrier-protein:carbon-dioxide ligase (ADP-forming) (EC 6.3.4.14), encoded by bin42_SPAdes_re-assembly_contigs.fa_assembly.RAST.CDS.396_mRNA and bin42_SPAdes_re-assembly_contigs.fa_assembly.RAST.CDS.396. Rhea 13504; KEGG R04385; MetaNetX MNXR96330.
- ATP + CoA + hexadecenoate → PPi + AMP + Hexadecenoyl-CoA in the cytosol. fatty-acid--CoA ligase (hexadecenoate), peroxisomal, encoded by bin42_SPAdes_re-assembly_contigs.fa_assembly.RAST.CDS.1100 and bin42_SPAdes_re-assembly_contigs.fa_assembly.RAST.CDS.1109_mRNA and bin42_SPAdes_re-assembly_contigs.fa_assembly.RAST.CDS.1100_mRNA and bin42_SPAdes_re-assembly_contigs.fa_assembly.RAST.CDS.1109. MetaNetX MNXR136034.
- ATP + CoA + Palmitate → PPi + AMP + H+ + Palmitoyl-CoA in the cytosol. Palmitate:CoA ligase (AMP-forming) (EC 6.2.1.3), encoded by bin42_SPAdes_re-assembly_contigs.fa_assembly.RAST.CDS.1100 and bin42_SPAdes_re-assembly_contigs.fa_assembly.RAST.CDS.1109_mRNA and bin42_SPAdes_re-assembly_contigs.fa_assembly.RAST.CDS.1100_mRNA and bin42_SPAdes_re-assembly_contigs.fa_assembly.RAST.CDS.1109. Rhea 30754; KEGG R01280; MetaNetX MNXR99153.

Subsystem: Fatty acid biosynthesis